Nicotinate and nicotinamide metabolism in Taylorella equigenitalis (strain MCE9)
Subsystem of Path2Models BMID000000142020, a genome-scale metabolic model of Taylorella equigenitalis (strain MCE9). It holds 15 reactions and 12 genes.
The model assigns no subsystems; reactions are grouped by the KEGG pathway of their KEGG reaction, so a group may be only a fragment of its pathway. Arrows are two-way because the pipeline did not curate directions.

- H(+) + hydrogen peroxide + Iminoaspartate <-> dioxygen + L-aspartate(1-) in the intracellular. L-aspartate:oxygen oxidoreductase (EC 1.4.3.16), encoded by MetaCyc_GHXS_1587_MONOMER.
- Iminoaspartate + glycerone phosphate <-> 2 H2O + quinolinate(2-) + phosphate in the intracellular. glycerone phosphate:iminosuccinate alkyltransferase (cyclizing) (EC 2.5.1.72), no gene assigned.
- 2 H(+) + 5-phosphoribosyl diphosphate + quinolinate(2-) <-> diphosphate(3-) + CO(2) + nicotinate beta-D-ribonucleotide in the intracellular. Nicotinate-nucleotide:pyrophosphate phosphoribosyltransferase (carboxylating) (EC 2.4.2.19), no gene assigned.
- nicotinate beta-D-ribonucleotide + H2O <-> beta-D-ribosylnicotinate + phosphate in the intracellular. Nicotinate D-ribonucleotide phosphohydrolase (EC 3.1.3.5), encoded by TEQUI_1554.
- H(+) + nicotinate beta-D-ribonucleotide + ATP <-> diphosphate(3-) + deamido-NAD(2-) in the intracellular. ATP:nicotinamide-nucleotide adenylyltransferase (EC 2.7.7.1, 2.7.7.18), encoded by TEQUI_1132 or MetaCyc_GHXS_1132_MONOMER.
- H2O + ATP + deamido-NAD(2-) + L-glutamine zwitterion <-> H(+) + diphosphate(3-) + AMP + NAD(+) + L-glutamate in the intracellular. Deamido-NAD+:L-glutamine amido-ligase (AMP-forming) (EC 6.3.1.5, 6.3.5.1), encoded by TEQUI_1455 or MetaCyc_GHXS_1455_MONOMER.
- H(+) + ATP + beta-nicotinamide D-ribonucleotide <-> diphosphate(3-) + NAD(+) in the intracellular. ATP:nicotinamide-nucleotide adenylyltransferase (EC 2.7.7.1, 2.7.7.18), encoded by TEQUI_1132.
- H(+) + NADP(+) + ADP <-> ATP + NAD(+) in the intracellular. ATP:NAD+ 2'-phosphotransferase (EC 2.7.1.23), encoded by TEQUI_0214 or MetaCyc_GHXS_214_MONOMER.
- H(+) + diphosphate(3-) + AMP + NAD(+) <-> NH4(+) + ATP + deamido-NAD(2-) in the intracellular. deamido-NAD+:ammonia ligase (AMP-forming) (EC 6.3.1.5, 6.3.5.1), encoded by TEQUI_1455 or MetaCyc_GHXS_1455_MONOMER.
- H2O + nicotinamide <-> NH4(+) + nicotinate in the intracellular. Nicotinamide amidohydrolase (EC 3.5.1.19), encoded by MetaCyc_GHXS_1292_MONOMER.
- H(+) + nicotinate + 5-phosphoribosyl diphosphate <-> diphosphate(3-) + nicotinate beta-D-ribonucleotide in the intracellular. Nicotinate D-ribonucleotide:diphosphate phosphoribosyltransferase (EC 2.4.2.11), encoded by TEQUI_1085 or MetaCyc_GHXS_1085_MONOMER.
- NADPH + NAD(+) <-> NADH(2-) + NADP(+) in the intracellular. NADPH:NAD+ oxidoreductase (EC 1.6.1.1, 1.6.1.2), encoded by TEQUI_0214.
- H2O + NADP(+) <-> NAD(+) + phosphate in the intracellular. NADP+ 2'-phosphohydrolase (EC 3.1.3.-), no gene assigned.
- H2O + NAD(+) <-> 2 H(+) + AMP + beta-nicotinamide D-ribonucleotide in the intracellular. NAD+ phosphohydrolase (EC 3.6.1.22, 3.6.1.9, 6.5.1.2), no gene assigned.
- H2O + beta-nicotinamide D-ribonucleotide <-> beta-nicotinamide D-riboside + phosphate in the intracellular. Nicotinamide ribonucleotide phosphohydrolase (EC 3.1.3.5), encoded by TEQUI_1554 or MetaCyc_GHXS_1554_MONOMER.

Genes: TEQUI_1554, TEQUI_1132, MetaCyc_GHXS_1132_MONOMER, TEQUI_1455, MetaCyc_GHXS_1455_MONOMER, TEQUI_1085, MetaCyc_GHXS_1085_MONOMER, MetaCyc_GHXS_1554_MONOMER, TEQUI_0214, MetaCyc_GHXS_214_MONOMER, MetaCyc_GHXS_1587_MONOMER, MetaCyc_GHXS_1292_MONOMER